One subsystem of The Consensus Genome-Scale Metabolic Model of Yeast (ModelSEED/ModelSEEDDatabase), a genome-scale metabolic model of an organism or community that the file does not name: 54 reactions and 36 genes.

1. 2-methylcitrate synthase, EC 2.3.3.1
   H2O + oxaloacetate + propionyl-CoA => 2-methylcitrate + CoA + H+  (mitochondrion)
   Genes: COBRAProtein881 [CIT3]
   Evidence: PMID 16332871

2. 2-oxo-4-methyl-3-carboxypentanoate decarboxylation, EC 2.6.1.42
   (2S)-2-isopropyl-3-oxosuccinate + H+ => 4-methyl-2-oxopentanoate + CO2  (mitochondrion)
   Genes: COBRAProtein427 [BAT1]

3. leucine transaminase, EC 2.6.1.42
   2-oxoglutarate + L-leucine <=> 4-methyl-2-oxopentanoate + L-glutamate  (mitochondrion)
   Genes: COBRAProtein427 [BAT1]
   Evidence: PMID 8798704

4. acteylornithine transaminase, EC 2.6.1.11
   2-acetamido-5-oxopentanoate + L-glutamate => 2-oxoglutarate + N(2)-acetyl-L-ornithine  (mitochondrion)
   Genes: COBRAProtein782 [ARG8]

5. isoleucine transaminase, EC 2.6.1.42
   2-oxoglutarate + L-isoleucine <=> (S)-3-methyl-2-oxopentanoate + L-glutamate  (mitochondrion)
   Genes: COBRAProtein427 [BAT1]
   Evidence: PMID 8798704

6. aspartate transaminase, EC 2.6.1.1
   L-glutamate + oxaloacetate => 2-oxoglutarate + L-aspartate  (mitochondrion)
   Genes: COBRAProtein536 [AAT1]
   Evidence: PMID 1482685

7. L-alanine transaminase, EC 2.6.1.2
   2-oxoglutarate + L-alanine <=> L-glutamate + pyruvate  (mitochondrion)
   Genes: COBRAProtein596 [ALT1]

8. N-acteylglutamate synthase, EC 2.3.1.1, 2.3.1.35
   acetyl-CoA + L-glutamate <=> CoA + H+ + N-acetyl-L-glutamate  (mitochondrion)
   Genes: COBRAProtein466 [ARG2] or COBRAProtein677 [ARG7]

9. acetylglutamate kinase, EC 1.2.1.38, 2.7.2.8
   ATP + N-acetyl-L-glutamate => ADP + N-acetyl-L-gamma-glutamyl phosphate  (mitochondrion)
   Genes: COBRAProtein272 [ARG5,6]

10. N-acetyl-g-glutamyl-phosphate reductase, EC 1.2.1.38, 2.7.2.8
   H+ + N-acetyl-L-gamma-glutamyl phosphate + NADPH => 2-acetamido-5-oxopentanoate + NADP(+) + phosphate  (mitochondrion)
   Genes: COBRAProtein272 [ARG5,6]

11. isocitrate dehydrogenase, EC 1.1.1.42
   isocitrate + NADP(+) => 2-oxoglutarate + CO2 + NADPH  (mitochondrion)
   Genes: COBRAProtein131 [IDP1]
   Evidence: PMID 1989987, 8099357

12. L-erythro-4-hydroxyglutamate:2-oxoglutarate aminotransferase, EC 2.6.1.1
   2-oxoglutarate + erythro-4-hydroxy-L-glutamic acid => 4-hydroxy-2-oxoglutarate + L-glutamate  (mitochondrion)
   Genes: COBRAProtein536 [AAT1]

13. ornithine transacetylase, EC 2.3.1.1, 2.3.1.35
   L-glutamate + N(2)-acetyl-L-ornithine => N-acetyl-L-glutamate + ornithine  (mitochondrion)
   Genes: COBRAProtein677 [ARG7]

14. valine transaminase, mitochondiral, EC 2.6.1.42
   2-oxoglutarate + L-valine <=> 3-methyl-2-oxobutanoate + L-glutamate  (mitochondrion)
   Genes: COBRAProtein427 [BAT1]
   Evidence: PMID 9748245

15. 2-isopropylmalate synthase, EC 2.3.3.13
   3-methyl-2-oxobutanoate + acetyl-CoA + H2O => 2-isopropylmalate + CoA + H+  (mitochondrion)
   Genes: COBRAProtein725 [LEU4]
   Evidence: PMID 6090272

16. homocitrate synthase, EC 2.3.3.14
   2-oxoglutarate + acetyl-CoA + H2O => CoA + H+ + homocitrate  (mitochondrion)
   Genes: COBRAProtein141 [LYS21] or COBRAProtein148 [LYS20]

17. 2-methylcitrate dehydratase, EC 4.2.1.36
   homocitrate <=> but-1-ene-1,2,4-tricarboxylic acid + H2O  (mitochondrion)
   Genes: COBRAProtein186 [LYS4]
   Evidence: PMID 5908136

18. homoacontinate hydratase, EC 4.2.1.36
   but-1-ene-1,2,4-tricarboxylic acid + H2O <=> homoisocitrate  (mitochondrion)
   Genes: COBRAProtein970 [ACO2] or COBRAProtein186 [LYS4]
   Evidence: PMID 2507177

19. homoisocitrate dehydrogenase, EC 1.1.1.87
   homoisocitrate + NAD => 2-oxoadipic acid + CO2 + H+ + NADH  (mitochondrion)
   Genes: COBRAProtein440 [LYS12]
   Evidence: PMID 10714900

20. 2-aceto-2-hydroxybutanoate synthase, EC 2.2.1.6
   2-oxobutanoate + H+ + pyruvate => (S)-2-acetyl-2-hydroxybutanoate + CO2  (mitochondrion)
   Genes: (COBRAProtein98 [ILV6] and COBRAProtein682 [ILV2]) or COBRAProtein682 [ILV2]
   Evidence: PMID 8972574

21. ketol-acid reductoisomerase (2-aceto-2-hydroxybutanoate), EC 1.1.1.86
   (S)-2-acetyl-2-hydroxybutanoate + H+ + NADPH => (2R,3R)-2,3-dihydroxy-3-methylpentanoate + NADP(+)  (mitochondrion)
   Genes: COBRAProtein636 [ILV5]
   Evidence: PMID 3027658

22. dihydroxy-acid dehydratase (2,3-dihydroxy-3-methylpentanoate), EC 4.2.1.9
   (2R,3R)-2,3-dihydroxy-3-methylpentanoate => (S)-3-methyl-2-oxopentanoate + H2O  (mitochondrion)
   Genes: COBRAProtein493 [ILV3]
   Evidence: PMID 14576278

23. acetolactate synthase, EC 2.2.1.6
   H+ + 2 pyruvate => 2-acetyllactic acid + CO2  (mitochondrion)
   Genes: (COBRAProtein98 [ILV6] and COBRAProtein682 [ILV2]) or COBRAProtein682 [ILV2]
   Evidence: PMID 8972574

24. acetohydroxy acid isomeroreductase, EC 1.1.1.86
   2-acetyllactic acid + H+ + NADPH => (R)-2,3-dihydroxy-3-methylbutanoate + NADP(+)  (mitochondrion)
   Genes: COBRAProtein636 [ILV5]
   Evidence: PMID 8972574

25. dihydroxy-acid dehydratase (2,3-dihydroxy-3-methylbutanoate), EC 4.2.1.9
   (R)-2,3-dihydroxy-3-methylbutanoate => 3-methyl-2-oxobutanoate + H2O  (mitochondrion)
   Genes: COBRAProtein493 [ILV3]
   Evidence: PMID 14576278

26. 3-isopropylmalate dehydratase, EC 4.2.1.33
   (2R,3S)-3-isopropylmalate <=> 2-isopropylmaleic acid + H2O  (cytoplasm)
   Genes: COBRAProtein305 [LEU1]
   Evidence: PMID 3071717

27. 2-isopropylmalate hydratase, EC 4.2.1.33
   2-isopropylmaleic acid + H2O <=> 2-isopropylmalate  (cytoplasm)
   Genes: COBRAProtein305 [LEU1]
   Evidence: PMID 3071717

28. 3-isopropylmalate dehydrogenase, EC 1.1.1.85
   (2R,3S)-3-isopropylmalate + NAD => (2S)-2-isopropyl-3-oxosuccinate + H+ + NADH  (cytoplasm)
   Genes: COBRAProtein99 [LEU2]
   Evidence: PMID 6297759

29. 2-oxo-4-methyl-3-carboxypentanoate decarboxylation, EC 2.6.1.42
   (2S)-2-isopropyl-3-oxosuccinate + H+ => 4-methyl-2-oxopentanoate + CO2  (cytoplasm)
   Genes: COBRAProtein513 [BAT2]

30. leucine transaminase, EC 2.6.1.42
   2-oxoglutarate + L-leucine <=> 4-methyl-2-oxopentanoate + L-glutamate  (cytoplasm)
   Genes: COBRAProtein513 [BAT2]
   Evidence: PMID 9748245

31. 2-aminoadipate transaminase, EC 2.6.1.39, 2.6.1.57, 2.6.1.7
   2-oxoadipic acid + L-glutamate <=> 2-oxoglutarate + L-2-aminoadipate  (cytoplasm)
   Genes: COBRAProtein281 [YER152C] or COBRAProtein326 [ARO8] or COBRAProtein464 [BNA3]
   Evidence: PMID 10714900, 19342587

32. aspartate transaminase, EC 2.6.1.1
   2-oxoglutarate + L-aspartate <=> L-glutamate + oxaloacetate  (cytoplasm)
   Genes: COBRAProtein586 [AAT2]
   Evidence: PMID 1859361

33. isoleucine transaminase, EC 2.6.1.42
   2-oxoglutarate + L-isoleucine <=> (S)-3-methyl-2-oxopentanoate + L-glutamate  (cytoplasm)
   Genes: COBRAProtein513 [BAT2]
   Evidence: PMID 8798704

34. phenylalanine transaminase, EC 2.6.1.39, 2.6.1.57
   2-oxoglutarate + L-phenylalanine <=> keto-phenylpyruvate + L-glutamate  (cytoplasm)
   Genes: COBRAProtein326 [ARO8]
   Evidence: PMID 9491082, 9491083

35. tyrosine transaminase, EC 2.6.1.39, 2.6.1.57
   3-(4-hydroxyphenyl)pyruvate + L-glutamate <=> 2-oxoglutarate + L-tyrosine  (cytoplasm)
   Genes: COBRAProtein326 [ARO8]
   Evidence: PMID 9491082, 9491083

36. isocitrate dehydrogenase (NADP), EC 1.1.1.42
   isocitrate + NADP(+) <=> 2-oxoglutarate + CO2 + NADPH  (cytoplasm)
   Genes: COBRAProtein611 [IDP2]
   Evidence: PMID 9175438

37. L-erythro-4-hydroxyglutamate:2-oxoglutarate aminotransferase, EC 2.6.1.1
   2-oxoglutarate + erythro-4-hydroxy-L-glutamic acid => 4-hydroxy-2-oxoglutarate + L-glutamate  (cytoplasm)
   Genes: COBRAProtein586 [AAT2]

38. valine transaminase, EC 2.6.1.42
   2-oxoglutarate + L-valine <=> 3-methyl-2-oxobutanoate + L-glutamate  (cytoplasm)
   Genes: COBRAProtein513 [BAT2]
   Evidence: PMID 9748245

39. 2-isopropylmalate synthase, EC 2.3.3.13
   3-methyl-2-oxobutanoate + acetyl-CoA + H2O => 2-isopropylmalate + CoA + H+  (cytoplasm)
   Genes: COBRAProtein725 [LEU4] or COBRAProtein797 [LEU9]
   Evidence: PMID 6090272

40. tryptophan transaminase, EC 2.6.1.39, 2.6.1.57
   2-oxoglutarate + L-tryptophan => indole-3-pyruvate + L-glutamate  (cytoplasm)
   Genes: COBRAProtein326 [ARO8]
   Evidence: PMID 9491082, 9491083

41. aspartate kinase, EC 2.7.2.4
   ATP + L-aspartate => 4-phospho-L-aspartate + ADP  (cytoplasm)
   Genes: COBRAProtein263 [HOM3]
   Evidence: PMID 9315655

42. aspartate-semialdehyde dehydrogenase, EC 1.2.1.11
   4-phospho-L-aspartate + H+ + NADPH => L-aspartate 4-semialdehyde + NADP(+) + phosphate  (cytoplasm)
   Genes: COBRAProtein177 [HOM2]
   Evidence: PMID 2570346

43. citrate synthase, EC 2.3.3.1
   acetyl-CoA + H2O + oxaloacetate => citrate + CoA + H+  (mitochondrion)
   Genes: COBRAProtein748 [CIT1] or COBRAProtein881 [CIT3]
   Evidence: PMID 9140965

44. citrate to cis-aconitate(3-), EC 4.2.1.3
   citrate <=> cis-aconitate + H2O  (mitochondrion)
   Genes: COBRAProtein628 [ACO1]
   Evidence: PMID 21623372

45. cis-aconitate(3-) to isocitrate, EC 4.2.1.3
   cis-aconitate + H2O <=> isocitrate  (mitochondrion)
   Genes: COBRAProtein628 [ACO1]
   Evidence: PMID 21623372

46. isocitrate dehydrogenase (NAD+), EC 1.1.1.41
   isocitrate + NAD => 2-oxoglutarate + CO2 + NADH  (mitochondrion)
   Genes: COBRAProtein719 [IDH1] and COBRAProtein804 [IDH2]
   Evidence: PMID 1644826

47. citrate to cis-aconitate(3-), cytoplasmic, EC 4.2.1.3
   citrate <=> cis-aconitate + H2O  (cytoplasm)
   Genes: COBRAProtein628 [ACO1]
   Evidence: PMID 15975908

48. cis-aconitate(3-) to isocitrate, EC 4.2.1.3
   cis-aconitate + H2O <=> isocitrate  (cytoplasm)
   Genes: COBRAProtein628 [ACO1]
   Evidence: PMID 15975908

49. homocitrate synthase, EC 2.3.3.14
   2-oxoglutarate + acetyl-CoA + H2O => CoA + H+ + homocitrate  (nucleus)
   Genes: COBRAProtein141 [LYS21] or COBRAProtein148 [LYS20]

50. isocitrate dehydrogenase (NADP+), peroxisomal, EC 1.1.1.42
   isocitrate + NADP(+) => 2-oxoglutarate + CO2 + NADPH  (peroxisome)
   Genes: COBRAProtein717 [IDP3]
   Evidence: PMID 9175438

51. aspartate transaminase, EC 2.6.1.1
   2-oxoglutarate + L-aspartate <=> L-glutamate + oxaloacetate  (peroxisome)
   Genes: COBRAProtein586 [AAT2]
   Evidence: PMID 9288922

52. tyrosine transaminase, EC 2.6.1.1
   3-(4-hydroxyphenyl)pyruvate + L-glutamate => 2-oxoglutarate + L-tyrosine  (peroxisome)
   Genes: COBRAProtein586 [AAT2]

53. L-erythro-4-hydroxyglutamate:2-oxoglutarate aminotransferase, EC 2.6.1.1
   2-oxoglutarate + erythro-4-hydroxy-L-glutamic acid => 4-hydroxy-2-oxoglutarate + L-glutamate  (peroxisome)
   Genes: COBRAProtein586 [AAT2]

54. citrate synthase, peroxisomal, EC 2.3.3.16
   acetyl-CoA + H2O + oxaloacetate => citrate + CoA + H+  (peroxisome)
   Genes: COBRAProtein109 [CIT2]
   Evidence: PMID 10587442

Genes: COBRAProtein98, COBRAProtein682, COBRAProtein281, COBRAProtein326, COBRAProtein464, COBRAProtein305, COBRAProtein725, COBRAProtein797, COBRAProtein186, COBRAProtein881, COBRAProtein513, COBRAProtein427, COBRAProtein99, COBRAProtein636, COBRAProtein272, COBRAProtein782, COBRAProtein263, COBRAProtein586, COBRAProtein536, COBRAProtein177, COBRAProtein628, COBRAProtein748, COBRAProtein109, COBRAProtein493, COBRAProtein970, COBRAProtein141, COBRAProtein148, COBRAProtein440, COBRAProtein719, COBRAProtein804, COBRAProtein611, COBRAProtein717, COBRAProtein596, COBRAProtein466, COBRAProtein677, COBRAProtein131

Subsystem: 2-Oxocarboxylic acid metabolism